superpathway of cytosolic glycolysis (plants), pyruvate dehydrogenase and TCA cycle in Escherichia coli str. K-12 substr. MG1655
Subsystem of results_no_weight_file (opencobra/cobratoolbox), a genome-scale metabolic model of Escherichia coli str. K-12 substr. MG1655. It holds 3 reactions.
The model file names no subsystems; reactions are grouped by the subsystem or pathway that their identifiers have in BiGG, VMH, KEGG or MetaCyc, so a group may be only a fragment of its pathway.

1. 2-Oxogluterate dehydrogenase
   akg + Coenzyme A + Nicotinamide adenine dinucleotide <-> CO2 + H+ + Nicotinamide adenine dinucleotide - reduced + Succinyl-CoA  (cytosol)

2. 2-Oxogluterate dehydrogenase
   akg + Nicotinamide adenine dinucleotide + Coenzyme A <-> CO2 + H+ + Nicotinamide adenine dinucleotide - reduced + Succinyl-CoA  (extracellular space)

3. 2-Oxogluterate dehydrogenase
   akg + Nicotinamide adenine dinucleotide + Coenzyme A <-> CO2 + H+ + Nicotinamide adenine dinucleotide - reduced + Succinyl-CoA  (periplasm)